Fatty acid metabolism - Pseudoalteromonas piscicida
KEGG pathway ppis01212
Organism: Pseudoalteromonas piscicida (Prokaryotes > Bacteria > other Gammaproteobacteria > Pseudoalteromonas)
Projected from a reference pathway through KEGG orthologs, so not all of it need apply to this organism.
Class: Pathway map

[Fatty acid biosynthesis, elongation (module M00083, complete in this genome)]
Step 1: Acetyl-[acyl-carrier protein] + Malonyl-[acyl-carrier protein] => Acetoacetyl-[acp]. Acetyl-[acyl-carrier protein] + Malonyl-[acyl-carrier protein] <=> Acetoacetyl-[acp] + CO2 + Acyl-carrier protein (R04355, EC 2.3.1.179, 2.3.1.41). Catalysed by 3-oxoacyl-[acyl-carrier-protein] synthase I: B1L02_06210; 3-oxoacyl-[acyl-carrier-protein] synthase II: fabF (B1L02_06835), B1L02_11420.
Step 2: Acetoacetyl-[acp] => (3R)-3-Hydroxybutanoyl-[acyl-carrier protein]. (3R)-3-Hydroxybutanoyl-[acyl-carrier protein] + NADP+ <=> Acetoacetyl-[acp] + NADPH + H+ (R04533, EC 1.1.1.100). Catalysed by 3-oxoacyl-[acyl-carrier protein] reductase: fabG (B1L02_06825), fabG (B1L02_09190), B1L02_10990, B1L02_11440, B1L02_14435.
Step 3: (3R)-3-Hydroxybutanoyl-[acyl-carrier protein] => But-2-enoyl-[acyl-carrier protein]. (3R)-3-Hydroxybutanoyl-[acyl-carrier protein] <=> But-2-enoyl-[acyl-carrier protein] + H2O (R04428, EC 4.2.1.59). Catalysed by 3-hydroxyacyl-[acyl-carrier protein] dehydratase / trans-2-decenoyl-[acyl-carrier protein] isomerase: fabA (B1L02_08590); 3-hydroxyacyl-[acyl-carrier-protein] dehydratase: fabZ (B1L02_05545), B1L02_11435.
Step 4: But-2-enoyl-[acyl-carrier protein] => Butyryl-[acp]. Butyryl-[acp] + NAD+ <=> But-2-enoyl-[acyl-carrier protein] + NADH + H+ (R04429, EC 1.3.1.9). Catalysed by enoyl-[acyl-carrier protein] reductase II: B1L02_12565.
Step 5: Butyryl-[acp] + Malonyl-[acyl-carrier protein] => 3-Oxohexanoyl-[acp]. Butyryl-[acp] + Malonyl-[acyl-carrier protein] <=> 3-Oxohexanoyl-[acp] + CO2 + Acyl-carrier protein (R04952, EC 2.3.1.179, 2.3.1.41). Catalysed by 3-oxoacyl-[acyl-carrier-protein] synthase I: B1L02_06210; 3-oxoacyl-[acyl-carrier-protein] synthase II: fabF, B1L02_11420.
Step 6: 3-Oxohexanoyl-[acp] => (3R)-3-Hydroxyhexanoyl-[acyl-carrier protein]. (3R)-3-Hydroxyhexanoyl-[acyl-carrier protein] + NADP+ <=> 3-Oxohexanoyl-[acp] + NADPH + H+ (R04953, EC 1.1.1.100). Catalysed by 3-oxoacyl-[acyl-carrier protein] reductase: fabG, B1L02_10990, B1L02_11440, B1L02_14435.
Step 7: (3R)-3-Hydroxyhexanoyl-[acyl-carrier protein] => trans-Hex-2-enoyl-[acp]. (3R)-3-Hydroxyhexanoyl-[acyl-carrier protein] <=> trans-Hex-2-enoyl-[acp] + H2O (R04954, EC 4.2.1.59). Catalysed by 3-hydroxyacyl-[acyl-carrier protein] dehydratase / trans-2-decenoyl-[acyl-carrier protein] isomerase: fabA; 3-hydroxyacyl-[acyl-carrier-protein] dehydratase: fabZ, B1L02_11435.
Step 8: trans-Hex-2-enoyl-[acp] => Hexanoyl-[acp]. Hexanoyl-[acp] + NAD+ <=> trans-Hex-2-enoyl-[acp] + NADH + H+ (R04955, EC 1.3.1.9). Catalysed by enoyl-[acyl-carrier protein] reductase II: B1L02_12565.
Step 9: Hexanoyl-[acp] + Malonyl-[acyl-carrier protein] => 3-Oxooctanoyl-[acp]. Hexanoyl-[acp] + Malonyl-[acyl-carrier protein] <=> 3-Oxooctanoyl-[acp] + CO2 + Acyl-carrier protein (R04957, EC 2.3.1.179, 2.3.1.41). Catalysed by 3-oxoacyl-[acyl-carrier-protein] synthase I: B1L02_06210; 3-oxoacyl-[acyl-carrier-protein] synthase II: fabF, B1L02_11420.
Step 10: 3-Oxooctanoyl-[acp] => (3R)-3-Hydroxyoctanoyl-[acyl-carrier protein]. (3R)-3-Hydroxyoctanoyl-[acyl-carrier protein] + NADP+ <=> 3-Oxooctanoyl-[acp] + NADPH + H+ (R04536, EC 1.1.1.100). Catalysed by 3-oxoacyl-[acyl-carrier protein] reductase: fabG, B1L02_10990, B1L02_11440, B1L02_14435.
Step 11: (3R)-3-Hydroxyoctanoyl-[acyl-carrier protein] => trans-Oct-2-enoyl-[acp]. (3R)-3-Hydroxyoctanoyl-[acyl-carrier protein] <=> trans-Oct-2-enoyl-[acp] + H2O (R04537, EC 4.2.1.59). Catalysed by 3-hydroxyacyl-[acyl-carrier protein] dehydratase / trans-2-decenoyl-[acyl-carrier protein] isomerase: fabA; 3-hydroxyacyl-[acyl-carrier-protein] dehydratase: fabZ, B1L02_11435.
Step 12: trans-Oct-2-enoyl-[acp] => Octanoyl-[acp]. Octanoyl-[acp] + NAD+ <=> trans-Oct-2-enoyl-[acp] + NADH + H+ (R04958, EC 1.3.1.9). Catalysed by enoyl-[acyl-carrier protein] reductase II: B1L02_12565.
Step 13: Octanoyl-[acp] + Malonyl-[acyl-carrier protein] => 3-Oxodecanoyl-[acp]. Octanoyl-[acp] + Malonyl-[acyl-carrier protein] <=> 3-Oxodecanoyl-[acp] + CO2 + Acyl-carrier protein (R04960, EC 2.3.1.179, 2.3.1.41). Catalysed by 3-oxoacyl-[acyl-carrier-protein] synthase I: B1L02_06210; 3-oxoacyl-[acyl-carrier-protein] synthase II: fabF, B1L02_11420.
Step 14: 3-Oxodecanoyl-[acp] => (3R)-3-Hydroxydecanoyl-[acyl-carrier protein]. (3R)-3-Hydroxydecanoyl-[acyl-carrier protein] + NADP+ <=> 3-Oxodecanoyl-[acp] + NADPH (R04534, EC 1.1.1.100). Catalysed by 3-oxoacyl-[acyl-carrier protein] reductase: fabG, B1L02_10990, B1L02_11440, B1L02_14435.
Step 15: (3R)-3-Hydroxydecanoyl-[acyl-carrier protein] => trans-Dec-2-enoyl-[acp]. (3R)-3-Hydroxydecanoyl-[acyl-carrier protein] <=> trans-Dec-2-enoyl-[acp] + H2O (R04535, EC 4.2.1.59). Catalysed by 3-hydroxyacyl-[acyl-carrier protein] dehydratase / trans-2-decenoyl-[acyl-carrier protein] isomerase: fabA; 3-hydroxyacyl-[acyl-carrier-protein] dehydratase: fabZ, B1L02_11435.
Step 16: trans-Dec-2-enoyl-[acp] => Decanoyl-[acp]. Decanoyl-[acp] + NAD+ <=> trans-Dec-2-enoyl-[acp] + NADH + H+ (R04961, EC 1.3.1.9). Catalysed by enoyl-[acyl-carrier protein] reductase II: B1L02_12565.
Step 17: Decanoyl-[acp] + Malonyl-[acyl-carrier protein] => 3-Oxododecanoyl-[acp]. Decanoyl-[acp] + Malonyl-[acyl-carrier protein] <=> 3-Oxododecanoyl-[acp] + CO2 + Acyl-carrier protein (R04963, EC 2.3.1.179, 2.3.1.41). Catalysed by 3-oxoacyl-[acyl-carrier-protein] synthase I: B1L02_06210; 3-oxoacyl-[acyl-carrier-protein] synthase II: fabF, B1L02_11420.
Step 18: 3-Oxododecanoyl-[acp] => (3R)-3-Hydroxydodecanoyl-[acyl-carrier protein]. (3R)-3-Hydroxydodecanoyl-[acyl-carrier protein] + NADP+ <=> 3-Oxododecanoyl-[acp] + NADPH + H+ (R04964, EC 1.1.1.100). Catalysed by 3-oxoacyl-[acyl-carrier protein] reductase: fabG, B1L02_10990, B1L02_11440, B1L02_14435.
Step 19: (3R)-3-Hydroxydodecanoyl-[acyl-carrier protein] => trans-Dodec-2-enoyl-[acp]. (3R)-3-Hydroxydodecanoyl-[acyl-carrier protein] <=> trans-Dodec-2-enoyl-[acp] + H2O (R04965, EC 4.2.1.59). Catalysed by 3-hydroxyacyl-[acyl-carrier protein] dehydratase / trans-2-decenoyl-[acyl-carrier protein] isomerase: fabA; 3-hydroxyacyl-[acyl-carrier-protein] dehydratase: fabZ, B1L02_11435.
Step 20: trans-Dodec-2-enoyl-[acp] => Dodecanoyl-[acyl-carrier protein]. Dodecanoyl-[acyl-carrier protein] + NAD+ <=> trans-Dodec-2-enoyl-[acp] + NADH + H+ (R04724, EC 1.3.1.9). Catalysed by enoyl-[acyl-carrier protein] reductase II: B1L02_12565.
Step 21: Dodecanoyl-[acyl-carrier protein] + Malonyl-[acyl-carrier protein] => 3-Oxotetradecanoyl-[acp]. Dodecanoyl-[acyl-carrier protein] + Malonyl-[acyl-carrier protein] <=> 3-Oxotetradecanoyl-[acp] + CO2 + Acyl-carrier protein (R04726, EC 2.3.1.179, 2.3.1.41). Catalysed by 3-oxoacyl-[acyl-carrier-protein] synthase I: B1L02_06210; 3-oxoacyl-[acyl-carrier-protein] synthase II: fabF, B1L02_11420.
Step 22: 3-Oxotetradecanoyl-[acp] => (3R)-3-Hydroxytetradecanoyl-[acyl-carrier protein]. (3R)-3-Hydroxytetradecanoyl-[acyl-carrier protein] + NADP+ <=> 3-Oxotetradecanoyl-[acp] + NADPH + H+ (R04566, EC 1.1.1.100). Catalysed by 3-oxoacyl-[acyl-carrier protein] reductase: fabG, B1L02_10990, B1L02_11440, B1L02_14435.
Step 23: (3R)-3-Hydroxytetradecanoyl-[acyl-carrier protein] => trans-Tetradec-2-enoyl-[acp]. (3R)-3-Hydroxytetradecanoyl-[acyl-carrier protein] <=> trans-Tetradec-2-enoyl-[acp] + H2O (R04568, EC 4.2.1.59). Catalysed by 3-hydroxyacyl-[acyl-carrier protein] dehydratase / trans-2-decenoyl-[acyl-carrier protein] isomerase: fabA; 3-hydroxyacyl-[acyl-carrier-protein] dehydratase: fabZ, B1L02_11435.
Step 24: trans-Tetradec-2-enoyl-[acp] => Tetradecanoyl-[acp]. Tetradecanoyl-[acp] + NAD+ <=> trans-Tetradec-2-enoyl-[acp] + NADH + H+ (R04966, EC 1.3.1.9). Catalysed by enoyl-[acyl-carrier protein] reductase II: B1L02_12565.
Step 25: Tetradecanoyl-[acp] + Malonyl-[acyl-carrier protein] => 3-Oxohexadecanoyl-[acp]. Tetradecanoyl-[acp] + Malonyl-[acyl-carrier protein] <=> 3-Oxohexadecanoyl-[acp] + CO2 + Acyl-carrier protein (R04968, EC 2.3.1.179, 2.3.1.41). Catalysed by 3-oxoacyl-[acyl-carrier-protein] synthase I: B1L02_06210; 3-oxoacyl-[acyl-carrier-protein] synthase II: fabF, B1L02_11420.
Step 26: 3-Oxohexadecanoyl-[acp] => (3R)-3-Hydroxypalmitoyl-[acyl-carrier protein]. (3R)-3-Hydroxypalmitoyl-[acyl-carrier protein] + NADP+ <=> 3-Oxohexadecanoyl-[acp] + NADPH + H+ (R04543, EC 1.1.1.100). Catalysed by 3-oxoacyl-[acyl-carrier protein] reductase: fabG, B1L02_10990, B1L02_11440, B1L02_14435.
Step 27: (3R)-3-Hydroxypalmitoyl-[acyl-carrier protein] => trans-Hexadec-2-enoyl-[acp]. (3R)-3-Hydroxypalmitoyl-[acyl-carrier protein] <=> trans-Hexadec-2-enoyl-[acp] + H2O (R04544, EC 4.2.1.59). Catalysed by 3-hydroxyacyl-[acyl-carrier protein] dehydratase / trans-2-decenoyl-[acyl-carrier protein] isomerase: fabA; 3-hydroxyacyl-[acyl-carrier-protein] dehydratase: fabZ, B1L02_11435.
Step 28: trans-Hexadec-2-enoyl-[acp] => Hexadecanoyl-[acp]. Hexadecanoyl-[acp] + NAD+ <=> trans-Hexadec-2-enoyl-[acp] + NADH + H+ (R04969, EC 1.3.1.9). Catalysed by enoyl-[acyl-carrier protein] reductase II: B1L02_12565.

[beta-Oxidation (module M00087, complete in this genome)]
Step 1: Palmitoyl-CoA => trans-Hexadec-2-enoyl-CoA. Palmitoyl-CoA + FAD <=> trans-Hexadec-2-enoyl-CoA + FADH2 (R01279, EC 1.3.99.-). Catalysed by acyl-CoA dehydrogenase: B1L02_09305, fadE (B1L02_11375), B1L02_19885.
Step 2: trans-Hexadec-2-enoyl-CoA <=> (S)-3-Hydroxyhexadecanoyl-CoA. (S)-3-Hydroxyhexadecanoyl-CoA <=> trans-Hexadec-2-enoyl-CoA + H2O (R04738, EC 4.2.1.17). Catalysed by 3-hydroxyacyl-CoA dehydrogenase / enoyl-CoA hydratase / 3-hydroxybutyryl-CoA epimerase: B1L02_19255; 3-hydroxyacyl-CoA dehydrogenase / enoyl-CoA hydratase / 3-hydroxybutyryl-CoA epimerase / enoyl-CoA isomerase: B1L02_00050.
Step 3: (S)-3-Hydroxyhexadecanoyl-CoA <=> 3-Oxopalmitoyl-CoA. (S)-3-Hydroxyhexadecanoyl-CoA + NAD+ <=> 3-Oxopalmitoyl-CoA + NADH + H+ (R04737, EC 1.1.1.35). Catalysed by 3-hydroxyacyl-CoA dehydrogenase / enoyl-CoA hydratase / 3-hydroxybutyryl-CoA epimerase: B1L02_19255; 3-hydroxyacyl-CoA dehydrogenase / enoyl-CoA hydratase / 3-hydroxybutyryl-CoA epimerase / enoyl-CoA isomerase: B1L02_00050.
Step 4: 3-Oxopalmitoyl-CoA <=> Tetradecanoyl-CoA + Acetyl-CoA. Tetradecanoyl-CoA + Acetyl-CoA <=> CoA + 3-Oxopalmitoyl-CoA (R03991, EC 2.3.1.16). Catalysed by acetyl-CoA acyltransferase: B1L02_00045, fadI (B1L02_19250).
Step 5: Tetradecanoyl-CoA => trans-Tetradec-2-enoyl-CoA. Tetradecanoyl-CoA + FAD <=> trans-Tetradec-2-enoyl-CoA + FADH2 (R03990, EC 1.3.99.-). Catalysed by acyl-CoA dehydrogenase: B1L02_09305, fadE, B1L02_19885.
Step 6: trans-Tetradec-2-enoyl-CoA <=> (S)-3-Hydroxytetradecanoyl-CoA. (S)-3-Hydroxytetradecanoyl-CoA <=> trans-Tetradec-2-enoyl-CoA + H2O (R04740, EC 4.2.1.17). Catalysed by 3-hydroxyacyl-CoA dehydrogenase / enoyl-CoA hydratase / 3-hydroxybutyryl-CoA epimerase: B1L02_19255; 3-hydroxyacyl-CoA dehydrogenase / enoyl-CoA hydratase / 3-hydroxybutyryl-CoA epimerase / enoyl-CoA isomerase: B1L02_00050.
Step 7: (S)-3-Hydroxytetradecanoyl-CoA <=> 3-Oxotetradecanoyl-CoA. (S)-3-Hydroxytetradecanoyl-CoA + NAD+ <=> 3-Oxotetradecanoyl-CoA + NADH (R04739, EC 1.1.1.35). Catalysed by 3-hydroxyacyl-CoA dehydrogenase / enoyl-CoA hydratase / 3-hydroxybutyryl-CoA epimerase: B1L02_19255; 3-hydroxyacyl-CoA dehydrogenase / enoyl-CoA hydratase / 3-hydroxybutyryl-CoA epimerase / enoyl-CoA isomerase: B1L02_00050.
Step 8: 3-Oxotetradecanoyl-CoA <=> Lauroyl-CoA + Acetyl-CoA. Lauroyl-CoA + Acetyl-CoA <=> CoA + 3-Oxotetradecanoyl-CoA (R03858, EC 2.3.1.16). Catalysed by acetyl-CoA acyltransferase: B1L02_00045, fadI.
Step 9: Lauroyl-CoA => 2-trans-Dodecenoyl-CoA. Lauroyl-CoA + FAD <=> 2-trans-Dodecenoyl-CoA + FADH2 (R03857, EC 1.3.99.-). Catalysed by acyl-CoA dehydrogenase: B1L02_09305, fadE, B1L02_19885.
Step 10: 2-trans-Dodecenoyl-CoA <=> (S)-3-Hydroxydodecanoyl-CoA. (S)-3-Hydroxydodecanoyl-CoA <=> 2-trans-Dodecenoyl-CoA + H2O (R04170, EC 4.2.1.17). Catalysed by 3-hydroxyacyl-CoA dehydrogenase / enoyl-CoA hydratase / 3-hydroxybutyryl-CoA epimerase: B1L02_19255; 3-hydroxyacyl-CoA dehydrogenase / enoyl-CoA hydratase / 3-hydroxybutyryl-CoA epimerase / enoyl-CoA isomerase: B1L02_00050.
Step 11: (S)-3-Hydroxydodecanoyl-CoA <=> 3-Oxododecanoyl-CoA. (S)-3-Hydroxydodecanoyl-CoA + NAD+ <=> 3-Oxododecanoyl-CoA + NADH + H+ (R04741, EC 1.1.1.35). Catalysed by 3-hydroxyacyl-CoA dehydrogenase / enoyl-CoA hydratase / 3-hydroxybutyryl-CoA epimerase: B1L02_19255; 3-hydroxyacyl-CoA dehydrogenase / enoyl-CoA hydratase / 3-hydroxybutyryl-CoA epimerase / enoyl-CoA isomerase: B1L02_00050.
Step 12: 3-Oxododecanoyl-CoA <=> Decanoyl-CoA + Acetyl-CoA. Decanoyl-CoA + Acetyl-CoA <=> CoA + 3-Oxododecanoyl-CoA (R04742, EC 2.3.1.16). Catalysed by acetyl-CoA acyltransferase: B1L02_00045, fadI.
Step 13: Decanoyl-CoA => trans-Dec-2-enoyl-CoA. Decanoyl-CoA + FAD <=> trans-Dec-2-enoyl-CoA + FADH2 (R04754, EC 1.3.99.-). Catalysed by acyl-CoA dehydrogenase: B1L02_09305, fadE, B1L02_19885.
Step 14: trans-Dec-2-enoyl-CoA <=> (S)-Hydroxydecanoyl-CoA. (S)-Hydroxydecanoyl-CoA <=> trans-Dec-2-enoyl-CoA + H2O (R04744, EC 4.2.1.17). Catalysed by 3-hydroxyacyl-CoA dehydrogenase / enoyl-CoA hydratase / 3-hydroxybutyryl-CoA epimerase: B1L02_19255; 3-hydroxyacyl-CoA dehydrogenase / enoyl-CoA hydratase / 3-hydroxybutyryl-CoA epimerase / enoyl-CoA isomerase: B1L02_00050.
Step 15: (S)-Hydroxydecanoyl-CoA <=> 3-Oxodecanoyl-CoA. Reaction R04743. No gene is listed for this step.
Step 16: 3-Oxodecanoyl-CoA <=> Octanoyl-CoA + Acetyl-CoA. Octanoyl-CoA + Acetyl-CoA <=> CoA + 3-Oxodecanoyl-CoA (R03778, EC 2.3.1.16). Catalysed by acetyl-CoA acyltransferase: B1L02_00045, fadI.
Step 17: Octanoyl-CoA => trans-Oct-2-enoyl-CoA. Octanoyl-CoA + FAD <=> trans-Oct-2-enoyl-CoA + FADH2 (R03777, EC 1.3.99.-). Catalysed by acyl-CoA dehydrogenase: B1L02_09305, fadE, B1L02_19885.
Step 18: trans-Oct-2-enoyl-CoA <=> (S)-3-Hydroxyoctanoyl-CoA. (S)-3-Hydroxyoctanoyl-CoA <=> trans-Oct-2-enoyl-CoA + H2O (R04746, EC 4.2.1.17). Catalysed by 3-hydroxyacyl-CoA dehydrogenase / enoyl-CoA hydratase / 3-hydroxybutyryl-CoA epimerase: B1L02_19255; 3-hydroxyacyl-CoA dehydrogenase / enoyl-CoA hydratase / 3-hydroxybutyryl-CoA epimerase / enoyl-CoA isomerase: B1L02_00050.
Step 19: (S)-3-Hydroxyoctanoyl-CoA <=> 3-Oxooctanoyl-CoA. (S)-3-Hydroxyoctanoyl-CoA + NAD+ <=> 3-Oxooctanoyl-CoA + NADH + H+ (R04745, EC 1.1.1.35). Catalysed by 3-hydroxyacyl-CoA dehydrogenase / enoyl-CoA hydratase / 3-hydroxybutyryl-CoA epimerase: B1L02_19255; 3-hydroxyacyl-CoA dehydrogenase / enoyl-CoA hydratase / 3-hydroxybutyryl-CoA epimerase / enoyl-CoA isomerase: B1L02_00050.
Step 20: 3-Oxooctanoyl-CoA <=> Hexanoyl-CoA + Acetyl-CoA. Hexanoyl-CoA + Acetyl-CoA <=> CoA + 3-Oxooctanoyl-CoA (R04747, EC 2.3.1.16). Catalysed by acetyl-CoA acyltransferase: B1L02_00045, fadI.
Step 21: Hexanoyl-CoA => trans-Hex-2-enoyl-CoA. Hexanoyl-CoA + FAD <=> trans-Hex-2-enoyl-CoA + FADH2 (R04751, EC 1.3.99.-). Catalysed by acyl-CoA dehydrogenase: B1L02_09305, fadE, B1L02_19885.
Step 22: trans-Hex-2-enoyl-CoA <=> (S)-Hydroxyhexanoyl-CoA. (S)-Hydroxyhexanoyl-CoA <=> trans-Hex-2-enoyl-CoA + H2O (R04749, EC 4.2.1.17). Catalysed by 3-hydroxyacyl-CoA dehydrogenase / enoyl-CoA hydratase / 3-hydroxybutyryl-CoA epimerase: B1L02_19255; 3-hydroxyacyl-CoA dehydrogenase / enoyl-CoA hydratase / 3-hydroxybutyryl-CoA epimerase / enoyl-CoA isomerase: B1L02_00050.
Step 23: (S)-Hydroxyhexanoyl-CoA <=> 3-Oxohexanoyl-CoA. (S)-Hydroxyhexanoyl-CoA + NAD+ <=> 3-Oxohexanoyl-CoA + NADH + H+ (R04748, EC 1.1.1.35). Catalysed by 3-hydroxyacyl-CoA dehydrogenase / enoyl-CoA hydratase / 3-hydroxybutyryl-CoA epimerase: B1L02_19255; 3-hydroxyacyl-CoA dehydrogenase / enoyl-CoA hydratase / 3-hydroxybutyryl-CoA epimerase / enoyl-CoA isomerase: B1L02_00050.
Step 24: 3-Oxohexanoyl-CoA <=> Butanoyl-CoA + Acetyl-CoA. Acetyl-CoA + Butanoyl-CoA <=> CoA + 3-Oxohexanoyl-CoA (R01177, EC 2.3.1.16, 2.3.1.9). Catalysed by acetyl-CoA C-acetyltransferase: B1L02_09220; acetyl-CoA acyltransferase: B1L02_00045, fadI.
Step 25: Butanoyl-CoA <=> Crotonoyl-CoA. Butanoyl-CoA + FAD <=> FADH2 + Crotonoyl-CoA (R01175, EC 1.3.99.-). Catalysed by acyl-CoA dehydrogenase: B1L02_09305, fadE, B1L02_19885.
Step 26: Crotonoyl-CoA <=> (S)-3-Hydroxybutanoyl-CoA. (S)-3-Hydroxybutanoyl-CoA <=> Crotonoyl-CoA + H2O (R03026, EC 4.2.1.17). Catalysed by 3-hydroxyacyl-CoA dehydrogenase / enoyl-CoA hydratase / 3-hydroxybutyryl-CoA epimerase: B1L02_19255; 3-hydroxyacyl-CoA dehydrogenase / enoyl-CoA hydratase / 3-hydroxybutyryl-CoA epimerase / enoyl-CoA isomerase: B1L02_00050.
Step 27: (S)-3-Hydroxybutanoyl-CoA <=> Acetoacetyl-CoA. (S)-3-Hydroxybutanoyl-CoA + NAD+ <=> Acetoacetyl-CoA + NADH + H+ (R01975, EC 1.1.1.35). Catalysed by 3-hydroxyacyl-CoA dehydrogenase / enoyl-CoA hydratase / 3-hydroxybutyryl-CoA epimerase: B1L02_19255; 3-hydroxyacyl-CoA dehydrogenase / enoyl-CoA hydratase / 3-hydroxybutyryl-CoA epimerase / enoyl-CoA isomerase: B1L02_00050.
Step 28: Acetoacetyl-CoA <=> Acetyl-CoA. 2 Acetyl-CoA <=> CoA + Acetoacetyl-CoA (R00238, EC 2.3.1.16, 2.3.1.9). Catalysed by acetyl-CoA C-acetyltransferase: B1L02_09220; acetyl-CoA acyltransferase: B1L02_00045, fadI.

[Fatty acid biosynthesis, initiation (module M00082, complete in this genome)]
Step 1: Acetyl-CoA => Malonyl-CoA. ATP + Acetyl-CoA + HCO3- <=> ADP + Orthophosphate + Malonyl-CoA (R00742, EC 6.4.1.2). Catalysed by acetyl-CoA carboxylase, biotin carboxylase subunit: accC (B1L02_15210); acetyl-CoA carboxylase carboxyl transferase subunit alpha: B1L02_05570; acetyl-CoA carboxylase carboxyl transferase subunit beta: B1L02_11345; acetyl-CoA carboxylase biotin carboxyl carrier protein: accB (B1L02_15205).
Step 2: Malonyl-CoA => Malonyl-[acyl-carrier protein]. Malonyl-CoA + Acyl-carrier protein <=> CoA + Malonyl-[acyl-carrier protein] (R01626, EC 2.3.1.39). Catalysed by [acyl-carrier-protein] S-malonyltransferase: fabD (B1L02_06820).
Step 3: From the substrate of step 1: Acetyl-CoA => Acetyl-[acyl-carrier protein]. Reaction R01624. No gene is listed for this step.
Step 4: Acetyl-[acyl-carrier protein] + Malonyl-[acyl-carrier protein] => Acetoacetyl-[acp]. Reaction R04355 (B1L02_06210, fabF, B1L02_11420), as in step 1 of module M00083.
  Alternative to steps 3-4: Acetyl-CoA + Malonyl-[acyl-carrier protein] => Acetoacetyl-[acp]. Acetyl-CoA + Malonyl-[acyl-carrier protein] <=> Acetoacetyl-[acp] + CoA + CO2 (R10707, EC 2.3.1.180). Catalysed by 3-oxoacyl-[acyl-carrier-protein] synthase III: B1L02_14455, B1L02_19160.

[Further reactions]
  Hexadecanoic acid => Palmitoyl-CoA. ATP + Hexadecanoic acid + CoA <=> AMP + Palmitoyl-CoA + Diphosphate (R01280, EC 6.2.1.3). Catalysed by long-chain-fatty-acid---CoA ligase: B1L02_10920, B1L02_20425, B1L02_21900.
  Hexadecanoyl-[acp] => 3-Oxostearoyl-[acp]. Hexadecanoyl-[acp] + Malonyl-[acyl-carrier protein] <=> 3-Oxostearoyl-[acp] + Acyl-carrier protein + CO2 (R07762, EC 2.3.1.179, 2.3.1.41). Catalysed by 3-oxoacyl-[acyl-carrier-protein] synthase I: B1L02_06210; 3-oxoacyl-[acyl-carrier-protein] synthase II: fabF, B1L02_11420.
  3-Oxostearoyl-[acp] => (3R)-3-Hydroxyoctadecanoyl-[acyl-carrier protein]. 3-Oxostearoyl-[acp] + NADPH + H+ <=> (3R)-3-Hydroxyoctadecanoyl-[acyl-carrier protein] + NADP+ (R07763, EC 1.1.1.100). Catalysed by 3-oxoacyl-[acyl-carrier protein] reductase: fabG, B1L02_10990, B1L02_11440, B1L02_14435.
  (3R)-3-Hydroxyoctadecanoyl-[acyl-carrier protein] => (2E)-Octadecenoyl-[acp]. (3R)-3-Hydroxyoctadecanoyl-[acyl-carrier protein] <=> (2E)-Octadecenoyl-[acp] + H2O (R07764, EC 2.3.1.-, 4.2.1.-). Catalysed by 3-hydroxyacyl-[acyl-carrier-protein] dehydratase: fabZ, B1L02_11435.
  (2E)-Octadecenoyl-[acp] => Octadecanoyl-[acyl-carrier protein]. (2E)-Octadecenoyl-[acp] + NADH + H+ <=> Octadecanoyl-[acyl-carrier protein] + NAD+ (R07765, EC 1.3.1.9). Catalysed by enoyl-[acyl-carrier protein] reductase II: B1L02_12565.
  Links Stearoyl-CoA and Oleoyl-CoA. Stearoyl-CoA + 2 Ferrocytochrome b5 + Oxygen + 2 H+ <=> Oleoyl-CoA + 2 Ferricytochrome b5 + 2 H2O (R02222, EC 1.14.19.1). Catalysed by stearoyl-CoA desaturase (Delta-9 desaturase): B1L02_00610.

[Modules complete in this genome]
  beta-Oxidation, acyl-CoA synthesis (M00086)
  Fatty acid biosynthesis, initiation (M00082)
  Fatty acid biosynthesis, elongation (M00083)
  beta-Oxidation (M00087)
